Terpenoid backbone biosynthesis in Enterococcus faecium E2297
Subsystem of AGORA2 Enterococcus faecium E2297, a genome-scale metabolic model of Enterococcus faecium E2297, version 2.01. It holds 7 reactions and 4 genes.

- 4-(cytidine 5-diphospho)-2-C-methyl-D-erythritol + ATP -> 2-phospho-4-(cytidine 5-diphospho)-2-C-methyl-D-erythritol + ADP + proton in the cytosol. 4-(cytidine 5-diphospho)-2-C-methyl-D-erythritol kinase (EC 2.7.1.148), encoded by OKG_RS16015.
- Glyceraldehyde 3-phosphate + proton + Pyruvate -> Carbon dioxide + 1-deoxy-D-xylulose 5-phosphate in the cytosol. 1-deoxy-D-xylulose 5-phosphate synthase (EC 4.1.3.37), encoded by 1138920.3.593.peg.
- 2-trans,6-trans,10-trans-geranylgeranyl diphosphate(3-) + Isopentenyl diphosphate -> all-trans-Pentaprenyl diphosphate + Diphosphate in the cytosol. geranylgeranyltranstransferase (EC 2.5.1.81), encoded by OKG_RS15335 or OKG_RS15330.
- Isopentenyl diphosphate + all-trans-Pentaprenyl diphosphate -> all-trans-Hexaprenyl diphosphate + Diphosphate in the cytosol. trans-pentaprenyltranstransferase (EC 2.5.1.90), encoded by OKG_RS15335 or OKG_RS15330.
- all-trans-Hexaprenyl diphosphate + Isopentenyl diphosphate -> all-trans-Heptaprenyl diphosphate + Diphosphate in the cytosol. trans-hexaprenyltranstransferase (EC 2.5.1.30), encoded by OKG_RS15335 and OKG_RS15330.
- all-trans-Heptaprenyl diphosphate + Isopentenyl diphosphate -> all-trans-Octaprenyl diphosphate + Diphosphate in the cytosol. all-trans-Heptaprenyltransferase (EC 2.5.1.90), no gene assigned.
- Farnesyl diphosphate + 4 Isopentenyl diphosphate -> all-trans-Heptaprenyl diphosphate + 4 Diphosphate in the cytosol. prenyl transferase (EC 2.5.1.30), no gene assigned.

Genes: OKG_RS16015, 1138920.3.593.peg, OKG_RS15335, OKG_RS15330